AGORA 1.03 Bacteroides fluxus YIT 12057: Vitamin B12 metabolism
Organism: Bacteroides fluxus YIT 12057
30 reactions and 29 genes.

reaction | equation | compartment | EC | gene rule | PMID
CBIAT: Cobinamide adenyltransferase | ATP + Cobinamide + proton <=> Adenosyl cobinamide + triphosphate(5-) | cytosol | 2.5.1.17 | g.3281.peg.1004 or g.3281.peg.958 | -
ADOCBIK: Adenosyl cobinamide kinase | Adenosyl cobinamide + ATP => Adenosyl cobinamide phosphate + ADP + proton | cytosol | 2.7.1.156 | g.3281.peg.1799 | -
ACBIPGT: Adenosyl cobinamide phosphate guanyltransferase | Adenosyl cobinamide phosphate + GTP + proton => Adenosine-GDP-cobinamide + Diphosphate | cytosol | 2.7.7.62 | 763034.3.peg.2427 | -
ADOCBLS: Adenosylcobalamin 5-phosphate synthase | Adenosine-GDP-cobinamide + N1-(alpha-D-ribosyl)-5,6-dimethylbenzimidazole => Adenosylcobalamin + GMP + proton | cytosol | 2.7.8.26 | 763034.3.peg.2425 | -
ADOCBIK2: Adenosyl cobinamide kinase (GTP) | Adenosyl cobinamide + GTP => Adenosyl cobinamide phosphate + GDP + proton | cytosol | - | g.3281.peg.1799 | -
PC17M: precorrin-3B C17-methyltransferase | S-Adenosyl-L-methionine + Precorrin 3B => S-Adenosyl-L-homocysteine + 3 proton + Precorrin 4 | cytosol | 2.1.1.131 | g.3281.peg.1366 | -
PC11M: precorrin-4 C11-methyltransferase | S-Adenosyl-L-methionine + Precorrin 4 => S-Adenosyl-L-homocysteine + proton + Precorrin 5 | cytosol | 2.1.1.133 | g.3281.peg.1702 | -
PC20M: precorrin-2 C20-methyltransferase | S-Adenosyl-L-methionine + dihydrosirohydrochlorin => S-Adenosyl-L-homocysteine + proton + Precorrin 3 A | cytosol | 2.1.1.130 | g.3281.peg.1338 | -
PC6AR: precorrin-6A reductase | proton + Nicotinamide adenine dinucleotide phosphate - reduced + Precorrin 6A => Nicotinamide adenine dinucleotide phosphate + Precorrin 6B | cytosol | 1.3.1.54 | g.3281.peg.1935 | -
PC6YM: precorrin-6Y C5,15-methyltransferase (decarboxylating) | 2 S-Adenosyl-L-methionine + Precorrin 6B => 2 S-Adenosyl-L-homocysteine + carbon dioxide + 2 proton + Precorrin 8 | cytosol | 2.1.1.132 | g.3281.peg.1236 or g.3281.peg.1236 | -
PC8XM: precorrin-8X methylmutase | proton + Precorrin 8 => Hydrogenobyrinate | cytosol | 5.4.99.61 | g.3281.peg.1366 or g.3281.peg.2770 | -
R05224: Hydrogenobyrinate  <=> Hydrogenobyrinate a,c diamide | 2 ATP + 2 L-glutamine + Water + Hydrogenobyrinate => 2 ADP + 2 L-glutamate(1-) + proton + Hydrogenobyrinate a,c diamide + Diphosphate | cytosol | - | g.3281.peg.1331 | -
RZ5PP: alpha-ribazole 5-phosphate phosphatase | N1-(5-Phospho-alpha-D-ribosyl)-5,6-dimethylbenzimidazole + Water => hydrogenphosphate + N1-(alpha-D-ribosyl)-5,6-dimethylbenzimidazole | cytosol | 3.1.3.73 | g.3281.peg.1665 | -
SHCHCC: sirohydrochlorin cobaltochelatase | Co2+ + dihydrosirohydrochlorin => cobalt-precorrin 2 + 3 proton | cytosol | 4.99.1.3 | 763034.3.peg.2173 or 763034.3.peg.2175 | -
CPC2MT: precorrin-2 C20-methyltransferase | S-Adenosyl-L-methionine + cobalt-precorrin 2 => S-Adenosyl-L-homocysteine + cobalt-precorrin 3 + proton | cytosol | 2.1.1.151 | 763034.3.peg.2162 | -
CPC3MT: precorrin-3B C17-methyltransferase | S-Adenosyl-L-methionine + cobalt-precorrin 3 => S-Adenosyl-L-homocysteine + cobalt-precorrin 4 | cytosol | 2.1.1.131 | 763034.3.peg.2169 or 763034.3.peg.2171 | -
CPC4MT: precorrin-4 C11-methyltransferase | S-Adenosyl-L-methionine + cobalt-precorrin 4 => S-Adenosyl-L-homocysteine + cobalt-precorrin 5 + proton | cytosol | 2.1.1.133 | 763034.3.peg.2169 | -
CPC5MT1: Precorrin-5 C1-methyltransferase, step 1 | cobalt-precorrin 5 + Water => acetaldehyde + Cobalt-precorrin-5b + proton | cytosol | - | g.3281.peg.1702 | -
CPC5MT2: Precorrin-5 C1-methyltransferase, step 2 | S-Adenosyl-L-methionine + Cobalt-precorrin-5b => S-Adenosyl-L-homocysteine + cobalt-precorrin 6 | cytosol | - | g.3281.peg.1935 | -
CPC6R: precorrin-6A reductase | cobalt-precorrin 6 + proton + Nicotinamide adenine dinucleotide phosphate - reduced => cobalt-dihydro-precorrin 6 + Nicotinamide adenine dinucleotide phosphate | cytosol | 1.3.1.54 | 763034.3.peg.2168 | -
CPC6MT: precorrin-6Y C5,15-methyltransferase (decarboxylating) | 2 S-Adenosyl-L-methionine + cobalt-dihydro-precorrin 6 => 2 S-Adenosyl-L-homocysteine + carbon dioxide + cobalt-precorrin 8 + proton | cytosol | 2.1.1.132 | 763034.3.peg.2170 | -
CPC8MM: precorrin-8X methylmutase | cobalt-precorrin 8 <=> Cobyrinate | cytosol | 5.4.99.60 | 763034.3.peg.2171 | -
CYRDAS: Cob(II)yrinate a,c-diamide synthase (glutamine-hydrolysing) | 2 ATP + Cobyrinate + 2 L-glutamine + Water => 2 ADP + Cob(II)yrinate a,c diamide + 2 L-glutamate(1-) + proton + Diphosphate | cytosol | - | 763034.3.peg.2183 | -
CYRDAR: cob(II)yrinic acid a,c-diamide reductase | 2 Cob(II)yrinate a,c diamide + Nicotinamide adenine dinucleotide - reduced => 2 Cob(I)yrinate a,c diamide + proton + Nicotinamide adenine dinucleotide | cytosol | - | 763034.3.peg.1679 or 763034.3.peg.2415 | -
CYRDAAT: cob(I)yrinic acid a,c-diamide adenosyltransferase | ATP + Cob(I)yrinate a,c diamide + proton => Adenosyl cobyrinate diamide + triphosphate(5-) | cytosol | 2.5.1.17 | 763034.3.peg.1679 or 763034.3.peg.2415 | -
ADCYRS: adenosylcobyric acid synthase (glutamine-hydrolysing) | Adenosyl cobyrinate diamide + 4 ATP + 4 L-glutamine + 4 Water => adenosyl-cobyric acid + 4 ADP + 4 L-glutamate(1-) + 4 proton + 4 hydrogenphosphate | cytosol | 6.3.5.10 | 763034.3.peg.2421 | -
ADCPS1: adenosylcobinamide-phosphate synthase | adenosyl-cobyric acid + 1-Aminopropan-2-ol + ATP => Adenosyl cobinamide + ADP + proton + hydrogenphosphate | cytosol | 6.3.1.10 | g.3281.peg.1264 | -
ADCPS2: adenosylcobinamide-phosphate synthase | adenosyl-cobyric acid + D-1-Aminopropan-2-ol O-phosphate + ATP => Adenosyl cobinamide phosphate + ADP + proton + hydrogenphosphate | cytosol | 6.3.1.10 | 763034.3.peg.2423 | -
SHCHCC2: sirohydrochlorin cobaltochelatase, irreversible | Co2+ + sirohydrochlorin => cobalt-precorrin 2 + proton | cytosol | - | g.3281.peg.1611 or g.3281.peg.1345 | -
THRPD: threonine-phosphate decarboxylase | proton + L-Threonine O-3-phosphate => D-1-Aminopropan-2-ol O-phosphate + carbon dioxide | cytosol | - | g.3281.peg.1682 | -